Cardiolipin Biosynthesis CL(20:3(11Z,14Z,17Z)/16:1(9Z)/18:4(6Z,9Z,12Z,15Z)/18:1(9Z)) (SMP0688616)

Organism: Rattus norvegicus
Category: Metabolite Pathway / Metabolic
Propagated by homology from SMP02

Summary
Cardiolipin (CL) is an important component of the inner mitochondrial membrane where it constitutes about 20% of the total lipid composition. It is essential for the optimal function of numerous enzymes that are involved in mitochondrial energy metabolism (Wikipedia). Cardiolipin biosynthesis occurs mainly in the mitochondria, but there also exists an alternative synthesis route for CDP-diacylglycerol that takes place in the endoplasmic reticulum. This second route may supplement this pathway. All membrane-localized enzymes are coloured dark green in the image. First, dihydroxyacetone phosphate (or glycerone phosphate) from glycolysis is used by the cytosolic enzyme glycerol-3-phosphate dehydrogenase [NAD(+)] to synthesize sn-glycerol 3-phosphate. Second, the mitochondrial outer membrane enzyme glycerol-3-phosphate acyltransferase esterifies an acyl-group to the sn-1 position of sn-glycerol 3-phosphate to form 1-acyl-sn-glycerol 3-phosphate (lysophosphatidic acid or LPA). Third, the enzyme 1-acyl-sn-glycerol-3-phosphate acyltransferase converts LPA into phosphatidic acid (PA or 1,2-diacyl-sn-glycerol 3-phosphate) by esterifying an acyl-group to the sn-2 position of the glycerol backbone. PA is then transferred to the inner mitochondrial membrane to continue cardiolipin synthesis. Fourth, magnesium-dependent phosphatidate cytidylyltransferase catalyzes the conversion of PA into CDP-diacylglycerol. Fifth, CDP-diacylglycerol--glycerol-3-phosphate 3-phosphatidyltransferase synthesizes phosphatidylglycerophosphate (PGP). Sixth, phosphatidylglycerophosphatase and protein-tyrosine phosphatase dephosphorylates PGP to form phosphatidylglycerol (PG). Last, cardiolipin synthase catalyzes the synthesis of cardiolipin by transferring a phosphatidyl group from a second CDP-diacylglycerol to PG. It requires a divalent metal cation cofactor.

References
PMID 15057822, PMID 22673903, PMID 15489334, PMID 15632090